Fatty acid synthesis in Homo sapiens
Subsystem of reconA (resendislab/Modeling_Heterogeneity_Cancer_Metabolism_MICOM), a genome-scale metabolic model of Homo sapiens. It holds 23 reactions and 8 genes.

1. fatty acyl-CoA desaturase (n-C18:2CoA -> n-C18:3CoA) (DESAT18_9), EC 1.14.99.25
   dioxygen + proton + NADH(2-) + linoleoyl-CoA => 2 water + NAD(1-) + gamma-linolenoyl-CoA(4-)  (cytoplasm)
   Genes: FADS1 or FADS2
   Note: for homo sapiens, noted to actually be NADH-cyt b5, using NADH at present NJ

2. fatty-acyl-CoA elongation (n-C18:3CoA) (FAEL183), EC 2.3.1.86
   dioxygen + 5 proton + 4 NADPH(4-) + malonyl-CoA(5-) + gamma-linolenoyl-CoA(4-) => 3 water + 4 NADP(3-) + carbon dioxide + coenzyme A(4-) + all-cis-icosa-8,11,14-trienoyl-CoA  (cytoplasm)
   Genes: ELOVL4 or ELOVL2 or ELOVL6 or ELOVL5
   Evidence: PMID 11138005, 15189125
   Note: fatty acid elongation step NJ

3. fatty acyl-CoA desaturase (n-C20:3CoA -> n-C20:4CoA) (DESAT20_1), EC 1.14.19.1
   dioxygen + proton + NADH(2-) + all-cis-icosa-8,11,14-trienoyl-CoA => 2 water + NAD(1-) + arachidonoyl-CoA(4-)  (cytoplasm)
   Genes: FADS1
   Note: for homo sapiens, noted to actually be NADH-cyt b5, using NADH at present NJ

4. fatty-acyl-CoA elongation (n-C20:4CoA) (FAEL204), EC 2.3.1.86
   dioxygen + 5 proton + 4 NADPH(4-) + malonyl-CoA(5-) + arachidonoyl-CoA(4-) => 3 water + 4 NADP(3-) + carbon dioxide + coenzyme A(4-) + (7Z,10Z,13Z,16Z)-docosatetraenoyl-CoA(4-)  (cytoplasm)
   Genes: ELOVL4 or ELOVL2 or ELOVL6 or ELOVL5
   Evidence: PMID 11138005, 15189125
   Note: fatty acid elongation step NJ

5. RE3242 (RE3242C)
   proton + NADPH(4-) + 3-oxo-cis-9-octadecenoyl-CoA <=> NADP(3-) + 3(S)-hydroxy-cis-9-octadecenoyl-CoA  (cytoplasm)
   Evidence: PMID 10970790

6. RE3243 (RE3243C)
   3(S)-hydroxy-cis-9-octadecenoyl-CoA <=> water + trans,cis-2,9-octadecadienoyl-CoA  (cytoplasm)
   Evidence: PMID 10970790, 11567032, 2114179

7. RE3244 (RE3244C)
   proton + NADPH(4-) + trans,cis-2,9-octadecadienoyl-CoA <=> NADP(3-) + oleoyl-CoA(4-)  (cytoplasm)
   Evidence: PMID 10970790
   Note: IT - fixed proton

8. fatty acyl-CoA desaturase (n-C18:1CoA -> n-C18:2CoA) (DESAT18_6), EC 1.14.99.25
   dioxygen + proton + NADH(2-) + oleoyl-CoA(4-) => 2 water + NAD(1-) + linoelaidyl coenzyme A  (cytoplasm)
   Genes: FADS2
   Note: for homo sapiens, noted to actually be NADH-cyt b5, using NADH at present NJ

9. fatty acyl-CoA desaturase (n-C22:4CoA -> n-C22:5CoA) (DESAT22_1p), EC 1.14.19.1
   proton + NADH(2-) + dioxygen + (7Z,10Z,13Z,16Z)-docosatetraenoyl-CoA(4-) => NAD(1-) + 2 water + docosa-4,7,10,13,16-pentaenoyl coenzyme A  (peroxisome)

10. fatty acyl-CoA synthase (n-C8:0CoA), lumped reaction (FAS80COA_L), EC 2.3.1.86
   9 proton + 6 NADPH(4-) + acetyl-CoA(4-) + 3 malonyl-CoA(5-) => 3 water + 6 NADP(3-) + 3 carbon dioxide + 3 coenzyme A(4-) + octanoyl-CoA(4-)  (cytoplasm)
   Genes: FASN
   Evidence: PMID 11756679, 15507492, 2669958

11. fatty acyl-CoA synthase (n-C10:0CoA) (FAS100COA), EC 2.3.1.86
   3 proton + 2 NADPH(4-) + malonyl-CoA(5-) + octanoyl-CoA(4-) => water + 2 NADP(3-) + carbon dioxide + coenzyme A(4-) + decanoyl-CoA(4-)  (cytoplasm)
   Genes: (ELOVL2 and ELOVL6 and ELOVL5 and FASN) or FASN
   Evidence: PMID 11756679, 15507492, 2669958

12. fatty-acyl-CoA synthase (n-C12:0CoA) (FAS120COA), EC 2.3.1.86
   3 proton + 2 NADPH(4-) + malonyl-CoA(5-) + decanoyl-CoA(4-) => water + 2 NADP(3-) + carbon dioxide + coenzyme A(4-) + lauroyl-CoA(4-)  (cytoplasm)
   Genes: (ELOVL2 and ELOVL6 and ELOVL5 and FASN) or FASN
   Evidence: PMID 11756679, 15507492

13. fatty-acyl-CoA synthase (n-C14:0CoA) (FAS140COA), EC 2.3.1.86
   3 proton + 2 NADPH(4-) + malonyl-CoA(5-) + lauroyl-CoA(4-) => water + 2 NADP(3-) + carbon dioxide + coenzyme A(4-) + myristoyl-CoA(4-)  (cytoplasm)
   Genes: (ELOVL2 and ELOVL6 and ELOVL5 and FASN) or FASN
   Evidence: PMID 11756679, 15507492, 2669958

14. fatty-acyl-CoA synthase (n-C16:0CoA) (FAS160COA), EC 2.3.1.86
   3 proton + 2 NADPH(4-) + malonyl-CoA(5-) + myristoyl-CoA(4-) => water + 2 NADP(3-) + carbon dioxide + coenzyme A(4-) + palmitoyl-CoA(4-)  (cytoplasm)
   Genes: (ELOVL2 and ELOVL6 and ELOVL5 and FASN) or FASN
   Evidence: PMID 11756679, 15507492, 2669958

15. palmitoyl-CoA desaturase (n-C16:0CoA -> n-C16:1CoA) (DESAT16_2), EC 1.14.19.1
   dioxygen + proton + NADH(2-) + palmitoyl-CoA(4-) => 2 water + NAD(1-) + (E)-hexadec-2-enoyl-CoA(4-)  (cytoplasm)
   Genes: SCD
   Evidence: PMID 14967823
   Note: for homo sapiens, noted to actually be NADH-cyt b5, using NADH at present NJ

16. fatty-acyl-CoA synthase (n-C18:0CoA) (FAS180COA), EC 2.3.1.86
   3 proton + 2 NADPH(4-) + malonyl-CoA(5-) + palmitoyl-CoA(4-) => water + 2 NADP(3-) + carbon dioxide + coenzyme A(4-) + stearoyl-CoA(4-)  (cytoplasm)
   Genes: (ELOVL2 and ELOVL6 and ELOVL5 and FASN) or FASN
   Evidence: PMID 11756679, 15507492, 2669958

17. stearoyl-CoA desaturase (n-C18:0CoA -> n-C18:1CoA) (DESAT18_3), EC 1.14.19.1
   dioxygen + proton + NADH(2-) + stearoyl-CoA(4-) => 2 water + NAD(1-) + oleoyl-CoA(4-)  (cytoplasm)
   Genes: SCD
   Evidence: PMID 14967823
   Note: for homo sapiens, noted to actually be NADH-cyt b5, using NADH at present NJ

18. stearoyl-CoA desaturase (n-C18:0CoA -> n-C18:1CoA) (DESAT18_4), EC 1.14.19.1
   dioxygen + proton + NADH(2-) + stearoyl-CoA(4-) => 2 water + NAD(1-) + (11E)-octadecenoyl-CoA(4-)  (cytoplasm)
   Genes: SCD
   Evidence: PMID 14967823
   Note: for homo sapiens, noted to actually be NADH-cyt b5, using NADH at present NJ

19. fatty acyl-CoA desaturase (n-C18:1CoA -> n-C18:2CoA) (DESAT18_7), EC 1.14.19.1
   dioxygen + proton + NADH(2-) + (11E)-octadecenoyl-CoA(4-) => 2 water + NAD(1-) + linoelaidyl coenzyme A  (cytoplasm)
   Genes: FADS2
   Note: for homo sapiens, noted to actually be NADH-cyt b5, using NADH at present NJ

20. stearoyl-CoA desaturase (n-C18:0CoA -> n-C18:1CoA) (DESAT18_5), EC 1.14.19.1
   dioxygen + proton + NADH(2-) + stearoyl-CoA(4-) => 2 water + NAD(1-) + trans-2-octadecenoyl-CoA  (cytoplasm)
   Genes: SCD
   Evidence: PMID 14967823
   Note: for homo sapiens, noted to actually be NADH-cyt b5, using NADH at present NJ

21. fatty acyl-CoA desaturase (n-C18:1CoA -> n-C18:2CoA) (DESAT18_8), EC 1.14.99.25
   dioxygen + proton + NADH(2-) + trans-2-octadecenoyl-CoA => 2 water + NAD(1-) + linoelaidyl coenzyme A  (cytoplasm)
   Genes: FADS2
   Note: for homo sapiens, noted to actually be NADH-cyt b5, using NADH at present NJ

22. RE0583 (RE0583C)
   proton + NADPH(4-) + trans-2-octadecenoyl-CoA => NADP(3-) + stearoyl-CoA(4-)  (cytoplasm)
   Evidence: PMID 10479480

23. RE3241 (RE3241C)
   proton + malonyl-CoA(5-) + palmitoleoyl-CoA(4-) => carbon dioxide + coenzyme A(4-) + 3-oxo-cis-9-octadecenoyl-CoA  (cytoplasm)
   Genes: ELOVL4 or ELOVL2 or ELOVL6 or ELOVL5
   Evidence: PMID 10970790